A KEGG organism pathway
Organism: Brucella abortus 63 75 (Prokaryotes > Bacteria > Alphaproteobacteria > Brucella)
Projected from a reference pathway through KEGG orthologs, so not all of it need apply to this organism.

Reaction sequence 1
Step 1: Pyruvate => (S)-2-Acetolactate. (S)-2-Acetolactate + CO2 <=> 2 Pyruvate (R00226, EC 2.2.1.6). Catalysed by acetolactate synthase I/II/III large subunit: ilvB (DK49_1133), DK49_2949; acetolactate synthase I/III small subunit: ilvN (DK49_1132).
Step 2: (S)-2-Acetolactate <=> 3-Hydroxy-3-methyl-2-oxobutanoic acid (R05071, EC 1.1.1.86). Catalysed by ketol-acid reductoisomerase: ilvC (DK49_1126).
Step 3: 3-Hydroxy-3-methyl-2-oxobutanoic acid => (R)-2,3-Dihydroxy-3-methylbutanoate. (R)-2,3-Dihydroxy-3-methylbutanoate + NADP+ <=> 3-Hydroxy-3-methyl-2-oxobutanoic acid + NADPH + H+ (R04440, EC 1.1.1.86). Catalysed by ketol-acid reductoisomerase: ilvC.
Alternative to steps 2-3: (S)-2-Acetolactate => (R)-2,3-Dihydroxy-3-methylbutanoate. (R)-2,3-Dihydroxy-3-methylbutanoate + NADP+ <=> (S)-2-Acetolactate + NADPH + H+ (R04439, EC 1.1.1.86). Catalysed by ketol-acid reductoisomerase: ilvC.
Step 4: (R)-2,3-Dihydroxy-3-methylbutanoate => 3-Methyl-2-oxobutanoic acid. (R)-2,3-Dihydroxy-3-methylbutanoate <=> 3-Methyl-2-oxobutanoic acid + H2O (R04441, EC 4.2.1.9). Catalysed by dihydroxy-acid dehydratase: ilvD (DK49_1967).
Step 5: 3-Methyl-2-oxobutanoic acid <=> L-Valine. L-Valine + 2-Oxoglutarate <=> 3-Methyl-2-oxobutanoic acid + L-Glutamate (R01214, EC 2.6.1.42). Catalysed by branched-chain amino acid aminotransferase: DK49_2692.
Step 6: New starting compound: 2-Oxobutanoate => (S)-2-Aceto-2-hydroxybutanoate. Pyruvate + 2-Oxobutanoate <=> (S)-2-Aceto-2-hydroxybutanoate + CO2 (R08648, EC 2.2.1.6). Catalysed by acetolactate synthase I/II/III large subunit: ilvB, DK49_2949; acetolactate synthase I/III small subunit: ilvN.
Step 7: (S)-2-Aceto-2-hydroxybutanoate <=> (R)-3-Hydroxy-3-methyl-2-oxopentanoate (R05069, EC 1.1.1.86). Catalysed by ketol-acid reductoisomerase: ilvC.
Step 8: (R)-3-Hydroxy-3-methyl-2-oxopentanoate => (R)-2,3-Dihydroxy-3-methylpentanoate. (R)-2,3-Dihydroxy-3-methylpentanoate + NADP+ <=> (R)-3-Hydroxy-3-methyl-2-oxopentanoate + NADPH + H+ (R05068, EC 1.1.1.86). Catalysed by ketol-acid reductoisomerase: ilvC.
Step 9: (R)-2,3-Dihydroxy-3-methylpentanoate => (S)-3-Methyl-2-oxopentanoic acid. (R)-2,3-Dihydroxy-3-methylpentanoate <=> (S)-3-Methyl-2-oxopentanoic acid + H2O (R05070, EC 4.2.1.9). Catalysed by dihydroxy-acid dehydratase: ilvD.
Step 10: (S)-3-Methyl-2-oxopentanoic acid <=> L-Isoleucine. L-Isoleucine + 2-Oxoglutarate <=> (S)-3-Methyl-2-oxopentanoic acid + L-Glutamate (R02199, EC 2.6.1.42). Catalysed by branched-chain amino acid aminotransferase: DK49_2692.

Reaction sequence 2
Step 1: Oxaloacetate + Acetyl-CoA => Citrate. Citrate + CoA <=> Acetyl-CoA + H2O + Oxaloacetate (R00351, EC 2.3.3.1). Catalysed by citrate synthase: gltA (DK49_909).
Step 2: Citrate => Isocitrate. Citrate <=> cis-Aconitate + H2O (R01325, EC 4.2.1.3). Catalysed by aconitate hydratase A / 2-methylisocitrate dehydratase: acnA (DK49_1961). Then: Isocitrate <=> cis-Aconitate + H2O (R01900, EC 4.2.1.3). Catalysed by aconitate hydratase A / 2-methylisocitrate dehydratase: acnA. Alternatively: Citrate <=> Isocitrate (R01324, EC 4.2.1.3). Catalysed by aconitate hydratase A / 2-methylisocitrate dehydratase: acnA.
Step 3: Isocitrate => 2-Oxoglutarate. Isocitrate + NADP+ <=> Oxalosuccinate + NADPH + H+ (R01899, EC 1.1.1.42). Catalysed by isocitrate dehydrogenase: DK49_956. Then: Oxalosuccinate <=> 2-Oxoglutarate + CO2 (R00268, EC 1.1.1.42). Catalysed by isocitrate dehydrogenase: DK49_956. Alternatively: Isocitrate + NADP+ <=> 2-Oxoglutarate + CO2 + NADPH + H+ (R00267, EC 1.1.1.42). Catalysed by isocitrate dehydrogenase: DK49_956.

Reaction sequence 3
Step 1: L-Glutamate => N-Acetyl-L-glutamate. Acetyl-CoA + L-Glutamate <=> CoA + N-Acetyl-L-glutamate (R00259, EC 2.3.1.1). Catalysed by glutamate N-acetyltransferase / amino-acid N-acetyltransferase: argJ (DK49_1639).
Step 2: N-Acetyl-L-glutamate => N-Acetyl-L-glutamate 5-phosphate. ATP + N-Acetyl-L-glutamate <=> ADP + N-Acetyl-L-glutamate 5-phosphate (R02649, EC 2.7.2.8). Catalysed by acetylglutamate kinase: argB (DK49_3027).
Step 3: N-Acetyl-L-glutamate 5-phosphate => N-Acetyl-L-glutamate 5-semialdehyde. N-Acetyl-L-glutamate 5-semialdehyde + Orthophosphate + NADP+ <=> N-Acetyl-L-glutamate 5-phosphate + NADPH + H+ (R03443, EC 1.2.1.38). Catalysed by N-acetyl-gamma-glutamyl-phosphate reductase: argC (DK49_562).
Step 4: N-Acetyl-L-glutamate 5-semialdehyde => N-Acetylornithine. N-Acetylornithine + 2-Oxoglutarate <=> N-Acetyl-L-glutamate 5-semialdehyde + L-Glutamate (R02283, EC 2.6.1.11). Catalysed by acetylornithine/N-succinyldiaminopimelate aminotransferase: argD (DK49_113).
Step 5: N-Acetylornithine => L-Ornithine. N-Acetylornithine + L-Glutamate <=> L-Ornithine + N-Acetyl-L-glutamate (R02282, EC 2.3.1.35). Catalysed by glutamate N-acetyltransferase / amino-acid N-acetyltransferase: argJ.

Reaction sequence 4
Step 1: 3-Methyl-2-oxobutanoic acid + Acetyl-CoA => alpha-Isopropylmalate. alpha-Isopropylmalate + CoA <=> Acetyl-CoA + 3-Methyl-2-oxobutanoic acid + H2O (R01213, EC 2.3.3.13). Catalysed by 2-isopropylmalate synthase: leuA (DK49_1296), DK49_459.
Step 2: alpha-Isopropylmalate => (2R,3S)-3-Isopropylmalate. alpha-Isopropylmalate <=> 2-Isopropylmaleate + H2O (R03968, EC 4.2.1.33). Catalysed by 3-isopropylmalate/(R)-2-methylmalate dehydratase large subunit: leuC (DK49_1606); 3-isopropylmalate/(R)-2-methylmalate dehydratase small subunit: leuD (DK49_2887). Then: (2R,3S)-3-Isopropylmalate <=> 2-Isopropylmaleate + H2O (R04001, EC 4.2.1.33). Catalysed by 3-isopropylmalate/(R)-2-methylmalate dehydratase large subunit: leuC; 3-isopropylmalate/(R)-2-methylmalate dehydratase small subunit: leuD.
Step 3: (2R,3S)-3-Isopropylmalate => 4-Methyl-2-oxopentanoate. (2R,3S)-3-Isopropylmalate + NAD+ <=> (2S)-2-Isopropyl-3-oxosuccinate + NADH + H+ (R04426, EC 1.1.1.85). Catalysed by 3-isopropylmalate dehydrogenase: leuB (DK49_2894). Then: 4-Methyl-2-oxopentanoate + CO2 <=> (2S)-2-Isopropyl-3-oxosuccinate (R01652). Non-enzymatic.

Reaction sequence 5 (genes listed for only part of it)
Step 1: Pyruvate => (R)-2-Methylmalate. Reaction R07399. No gene is listed for this step.
Step 2: (R)-2-Methylmalate => 2-Methylmaleate. (R)-2-Methylmalate <=> 2-Methylmaleate + H2O (R03896, EC 4.2.1.35). Catalysed by 3-isopropylmalate/(R)-2-methylmalate dehydratase large subunit: leuC; 3-isopropylmalate/(R)-2-methylmalate dehydratase small subunit: leuD.
Step 3: 2-Methylmaleate => D-erythro-3-Methylmalate. 2-Methylmaleate + H2O <=> D-erythro-3-Methylmalate (R03898, EC 4.2.1.35). Catalysed by 3-isopropylmalate/(R)-2-methylmalate dehydratase large subunit: leuC; 3-isopropylmalate/(R)-2-methylmalate dehydratase small subunit: leuD.
Step 4: D-erythro-3-Methylmalate => 2-Oxobutanoate. 2-Oxobutanoate + CO2 + NADH + H+ <=> D-erythro-3-Methylmalate + NAD+ (R00994, EC 1.1.1.85). Catalysed by 3-isopropylmalate dehydrogenase: leuB.

Further reactions
L-Aspartate => 4-Phospho-L-aspartate. ATP + L-Aspartate <=> ADP + 4-Phospho-L-aspartate (R00480, EC 2.7.2.4). Catalysed by aspartate kinase: DK49_1574.
4-Phospho-L-aspartate => L-Aspartate 4-semialdehyde. L-Aspartate 4-semialdehyde + Orthophosphate + NADP+ <=> 4-Phospho-L-aspartate + NADPH + H+ (R02291, EC 1.2.1.11). Catalysed by aspartate-semialdehyde dehydrogenase: asd (DK49_2891).
Links 2-Oxoglutarate + L-Phenylalanine and L-Glutamate + Phenylpyruvate. L-Phenylalanine + 2-Oxoglutarate <=> Phenylpyruvate + L-Glutamate (R00694, EC 2.6.1.1). Catalysed by aspartate aminotransferase: DK49_1231.
Links 2-Oxoglutarate + L-Tyrosine and L-Glutamate + 3-(4-Hydroxyphenyl)pyruvate. L-Tyrosine + 2-Oxoglutarate <=> 3-(4-Hydroxyphenyl)pyruvate + L-Glutamate (R00734, EC 2.6.1.1). Catalysed by aspartate aminotransferase: DK49_1231.
2-Oxoglutarate => Succinyl-CoA. 2-Oxoglutarate + CoA + NAD+ <=> Succinyl-CoA + CO2 + NADH + H+ (R08549, EC 1.2.1.105). Catalysed by 2-oxoglutarate dehydrogenase E1 component: sucA (DK49_1624); dihydrolipoyl dehydrogenase: lpdA (DK49_1619), lpdA (DK49_2560), lpdA (DK49_889); 2-oxoglutarate dehydrogenase E2 component (dihydrolipoamide succinyltransferase): sucB (DK49_1623).
2-Oxoadipate => Glutaryl-CoA. 2-Oxoadipate + CoA + NAD+ <=> Glutaryl-CoA + CO2 + NADH + H+ (R01933, EC 1.2.1.-). Catalysed by dihydrolipoyl dehydrogenase: lpdA; 2-oxoglutarate dehydrogenase E2 component (dihydrolipoamide succinyltransferase): sucB.
Pyruvate => Acetyl-CoA. Pyruvate + CoA + NAD+ <=> Acetyl-CoA + CO2 + NADH + H+ (R00209, EC 1.2.1.104). Catalysed by pyruvate dehydrogenase E1 component subunit alpha: pdhA (DK49_892); pyruvate dehydrogenase E1 component subunit beta: DK49_891; dihydrolipoyl dehydrogenase: lpdA; pyruvate dehydrogenase E2 component (dihydrolipoyllysine-residue acetyltransferase): DK49_2146, DK49_890.
3-Methyl-2-oxobutanoic acid => 2-Methylpropanoyl-CoA. 3-Methyl-2-oxobutanoic acid + CoA + NAD+ <=> 2-Methylpropanoyl-CoA + CO2 + NADH + H+ (R01210, EC 1.2.1.25). Catalysed by 2-oxoisovalerate dehydrogenase E1 component subunit alpha: bkdA1 (DK49_2556); 2-oxoisovalerate dehydrogenase E1 component subunit beta: bkdA2 (DK49_2557); dihydrolipoyl dehydrogenase: lpdA; 2-oxoisovalerate dehydrogenase E2 component (dihydrolipoyl transacylase): bkdB (DK49_2558); 2-oxoisovalerate dehydrogenase E1 component: DK49_2144, DK49_3083.
2-Oxobutanoate <=> (S)-2-Aminobutanoate. (S)-2-Aminobutanoate + 2-Oxoglutarate <=> 2-Oxobutanoate + L-Glutamate (R10991, EC 2.6.1.42). Catalysed by branched-chain amino acid aminotransferase: DK49_2692.
(S)-3-Methyl-2-oxopentanoic acid => (S)-2-Methylbutanoyl-CoA. (S)-3-Methyl-2-oxopentanoic acid + CoA + NAD+ <=> (S)-2-Methylbutanoyl-CoA + CO2 + NADH + H+ (R03171, EC 1.2.1.25). Catalysed by 2-oxoisovalerate dehydrogenase E1 component subunit alpha: bkdA1; 2-oxoisovalerate dehydrogenase E1 component subunit beta: bkdA2; dihydrolipoyl dehydrogenase: lpdA; 2-oxoisovalerate dehydrogenase E2 component (dihydrolipoyl transacylase): bkdB; 2-oxoisovalerate dehydrogenase E1 component: DK49_2144, DK49_3083.
Oxaloacetate <=> L-Aspartate. L-Aspartate + 2-Oxoglutarate <=> Oxaloacetate + L-Glutamate (R00355, EC 2.6.1.1). Catalysed by aspartate aminotransferase: DK49_1231.
alpha-Isopropylmalate => (2R,3S)-3-Isopropylmalate. (2R,3S)-3-Isopropylmalate <=> alpha-Isopropylmalate (R10170, EC 4.2.1.33). Catalysed by 3-isopropylmalate/(R)-2-methylmalate dehydratase large subunit: leuC; 3-isopropylmalate/(R)-2-methylmalate dehydratase small subunit: leuD.
(2R,3S)-3-Isopropylmalate => 4-Methyl-2-oxopentanoate. (2R,3S)-3-Isopropylmalate + NAD+ <=> 4-Methyl-2-oxopentanoate + CO2 + NADH + H+ (R10052, EC 1.1.1.85). Catalysed by 3-isopropylmalate dehydrogenase: leuB.
4-Methyl-2-oxopentanoate <=> L-Leucine. L-Leucine + 2-Oxoglutarate <=> 4-Methyl-2-oxopentanoate + L-Glutamate (R01090, EC 2.6.1.42). Catalysed by branched-chain amino acid aminotransferase: DK49_2692.
4-Methyl-2-oxopentanoate => 3-Methylbutanoyl-CoA. 4-Methyl-2-oxopentanoate + CoA + NAD+ <=> 3-Methylbutanoyl-CoA + CO2 + NADH + H+ (R01651, EC 1.2.1.25). Catalysed by 2-oxoisovalerate dehydrogenase E1 component subunit alpha: bkdA1; 2-oxoisovalerate dehydrogenase E1 component subunit beta: bkdA2; dihydrolipoyl dehydrogenase: lpdA; 2-oxoisovalerate dehydrogenase E2 component (dihydrolipoyl transacylase): bkdB; 2-oxoisovalerate dehydrogenase E1 component: DK49_2144, DK49_3083.
2-(2'-Methylthio)ethylmalic acid <=> 3-(2'-Methylthio)ethylmalic acid (R08620, EC 4.2.1.170). Catalysed by 3-isopropylmalate/(R)-2-methylmalate dehydratase large subunit: leuC.
Links 2-Oxo-5-methylthiopentanoic acid and Homomethionine. 2-Oxo-5-methylthiopentanoic acid + L-Amino acid <=> Homomethionine + 2-Oxo acid (R08622, EC 2.6.1.-). Catalysed by branched-chain amino acid aminotransferase: DK49_2692.
2-(3'-Methylthio)propylmalic acid <=> 3-(3'-Methylthio)propylmalic acid (R08624, EC 4.2.1.170). Catalysed by 3-isopropylmalate/(R)-2-methylmalate dehydratase large subunit: leuC.
Links 2-Oxo-6-methylthiohexanoic acid and Dihomomethionine. 2-Oxo-6-methylthiohexanoic acid + L-Amino acid <=> Dihomomethionine + 2-Oxo acid (R08626, EC 2.6.1.-). Catalysed by branched-chain amino acid aminotransferase: DK49_2692.
2-(4'-Methylthio)butylmalic acid <=> 3-(4'-Methylthio)butylmalic acid (R08628, EC 4.2.1.170). Catalysed by 3-isopropylmalate/(R)-2-methylmalate dehydratase large subunit: leuC.
2-(5'-Methylthio)pentylmalic acid <=> 3-(5'-Methylthio)pentylmalic acid (R08634, EC 4.2.1.170). Catalysed by 3-isopropylmalate/(R)-2-methylmalate dehydratase large subunit: leuC.
2-(6'-Methylthio)hexylmalic acid <=> 3-(6'-Methylthio)hexylmalic acid (R08641, EC 4.2.1.170). Catalysed by 3-isopropylmalate/(R)-2-methylmalate dehydratase large subunit: leuC.
2-(7'-Methylthio)heptylmalic acid <=> 3-(7'-Methylthio)heptylmalic acid (R08645, EC 4.2.1.170). Catalysed by 3-isopropylmalate/(R)-2-methylmalate dehydratase large subunit: leuC.

Name of this pathway: 2-Oxocarboxylic acid metabolism - Brucella abortus 63 75
KEGG pathway babt01210
Class: Pathway map

2-Oxocarboxylic acids, also called 2-oxo acids and alpha-keto acids, are the most elementary set of metabolites that includes pyruvate (2-oxopropanoate), 2-oxobutanoate, oxaloacetate (2-oxosuccinate) and 2-oxoglutarate. This diagram illustrates the architecture of chain extension and modification reaction modules for 2-oxocarboxylic acids. The chain extension module RM001 is a tricarboxylic pathway where acetyl-CoA derived carbon is used to extend the chain length by one. The chain modification modules RM002 (including RM032) and RM033, together with a reductive amination step (RC00006 or RC00036), generate basic and branched-chain amino acids, respectively. The modification module RM030 is used in the biosynthesis of glucosinolates, a class of plant secondary metabolites, for conversion to oxime followed by addition of thio-glucose moiety. Furthermore, the chain extension from 2-oxoadipate to 2-oxosuberate is followed by coenzyme B biosynthesis in methonogenic archaea.

Modules complete in this genome
Valine/isoleucine biosynthesis, pyruvate => valine / 2-oxobutanoate => isoleucine (M00019)
Ornithine biosynthesis, glutamate => ornithine (M00028)
Citrate cycle, first carbon oxidation, oxaloacetate => 2-oxoglutarate (M00010)
Citrate cycle, second carbon oxidation, 2-oxoglutarate => oxaloacetate (M00011)
Leucine biosynthesis, 2-oxoisovalerate => 2-oxoisocaproate (M00432)
Pyruvate oxidation, pyruvate => acetyl-CoA (M00307)
